A KEGG organism pathway
Organism: Anaplasma phagocytophilum HZ2 (Prokaryotes > Bacteria > Alphaproteobacteria > Anaplasma)
Genes are placed on KEGG's reference pathway by orthology. The organism may not use every step.

Reaction sequence 1:
1. (S)-Malate <=> Pyruvate + CO2. (S)-Malate + NADP+ <=> Pyruvate + CO2 + NADPH + H+ (R00216, EC 1.1.1.40). Catalysed by malate dehydrogenase (oxaloacetate-decarboxylating)(NADP+): YYU_00200.
2. Pyruvate => Phosphoenolpyruvate. ATP + Pyruvate + Orthophosphate <=> AMP + Phosphoenolpyruvate + Diphosphate (R00206, EC 2.7.9.1). Catalysed by pyruvate, orthophosphate dikinase: YYU_00895.

Reaction sequence 2 (genes listed for only part of it):
1. CO2 + D-Ribulose 1,5-bisphosphate => 3-Phospho-D-glycerate. Reaction R00024. No gene is listed for this step.
2. 3-Phospho-D-glycerate => 3-Phospho-D-glyceroyl phosphate. ATP + 3-Phospho-D-glycerate <=> ADP + 3-Phospho-D-glyceroyl phosphate (R01512, EC 2.7.2.3). Catalysed by phosphoglycerate kinase: YYU_06110.
3. 3-Phospho-D-glyceroyl phosphate => D-Glyceraldehyde 3-phosphate. D-Glyceraldehyde 3-phosphate + Orthophosphate + NAD+ <=> 3-Phospho-D-glyceroyl phosphate + NADH + H+ (R01061, EC 1.2.1.12). Catalysed by glyceraldehyde 3-phosphate dehydrogenase (phosphorylating): gapA (YYU_06250).
4. D-Glyceraldehyde 3-phosphate <=> Glycerone phosphate (R01015, EC 5.3.1.1). Catalysed by triosephosphate isomerase (TIM): YYU_02965.
5. D-Glyceraldehyde 3-phosphate + Glycerone phosphate => D-Fructose 1,6-bisphosphate. D-Fructose 1,6-bisphosphate <=> Glycerone phosphate + D-Glyceraldehyde 3-phosphate (R01068, EC 4.1.2.13). Catalysed by fructose-bisphosphate aldolase, class I: YYU_05815.
6. D-Fructose 1,6-bisphosphate => D-Fructose 6-phosphate. D-Fructose 1,6-bisphosphate + H2O <=> D-Fructose 6-phosphate + Orthophosphate (R00762, EC 3.1.3.11). Catalysed by fructose-1,6-bisphosphatase II: glpX (YYU_01070).
7. D-Fructose 6-phosphate + D-Glyceraldehyde 3-phosphate <=> D-Erythrose 4-phosphate + D-Xylulose 5-phosphate (R01067, EC 2.2.1.1). Catalysed by transketolase: YYU_01275, YYU_01615.
8. D-Erythrose 4-phosphate + Glycerone phosphate => Sedoheptulose 1,7-bisphosphate. Sedoheptulose 1,7-bisphosphate <=> Glycerone phosphate + D-Erythrose 4-phosphate (R01829, EC 4.1.2.13). Catalysed by fructose-bisphosphate aldolase, class I: YYU_05815.
9. From the product of step 7: D-Erythrose 4-phosphate + D-Fructose 6-phosphate => Sedoheptulose 7-phosphate + D-Glyceraldehyde 3-phosphate. Sedoheptulose 7-phosphate + D-Glyceraldehyde 3-phosphate <=> D-Erythrose 4-phosphate + D-Fructose 6-phosphate (R08575, EC 2.2.1.2). Catalysed by transaldolase: YYU_02410.
10. From the product of step 8: Sedoheptulose 1,7-bisphosphate => Sedoheptulose 7-phosphate. Reaction R01845. No gene is listed for this step.
11. Sedoheptulose 7-phosphate + D-Glyceraldehyde 3-phosphate <=> D-Ribose 5-phosphate + D-Xylulose 5-phosphate (R01641, EC 2.2.1.1). Catalysed by transketolase: YYU_01275, YYU_01615.
12. D-Ribose 5-phosphate <=> D-Ribulose 5-phosphate (R01056, EC 5.3.1.6). Catalysed by ribose 5-phosphate isomerase B: YYU_03055.
13. From the product of step 11: D-Xylulose 5-phosphate => D-Ribulose 5-phosphate. D-Ribulose 5-phosphate <=> D-Xylulose 5-phosphate (R01529, EC 5.1.3.1). Catalysed by ribulose-phosphate 3-epimerase: YYU_00010.
14. D-Ribulose 5-phosphate => D-Ribulose 1,5-bisphosphate. Reaction R01523. No gene is listed for this step.

Further reactions:
- Oxaloacetate => (S)-Malate. (S)-Malate + NAD+ <=> Oxaloacetate + NADH + H+ (R00342, EC 1.1.1.37). Catalysed by malate dehydrogenase: YYU_02990.

Name of this pathway: Carbon fixation in photosynthetic organisms - Anaplasma phagocytophilum HZ2
KEGG pathway apy00710
Class: Metabolism > Energy metabolism

Modules complete in this genome:
- CAM (Crassulacean acid metabolism), light (M00169)
